Amino acids and related molecules in Burkholderia gladioli
Subsystem of Burkholderia.gladioli_16_model (LanCong07/maize), a genome-scale metabolic model of Burkholderia gladioli. It holds 3 reactions.
The model file names no subsystems; reactions are grouped by the subsystem or pathway that their identifiers have in BiGG, VMH, KEGG or MetaCyc, so a group may be only a fragment of its pathway.

- L-Arginine + ATP ⇌ ADP + L Arginine phosphate + H+ in the cytosol. ATPL arginine N phosphotransferase (EC 2.7.3.3), no gene assigned.
- 2-Oxoglutarate + L Ornithine → L-Glutamate 5-semialdehyde + L-Glutamate in the cytosol. Ornithine transaminase (EC 2.6.1.13), no gene assigned.
- Methanethiol + O-Succinyl-L-homoserine → H+ + L-Methionine + Succinate in the cytosol. O succinylhomoserine lyase  methanethiol (EC 4.2.99.9), no gene assigned.